Glycine, serine and threonine metabolism in Gardnerella vaginalis ATCC 14018 = JCM 11026
Subsystem of 585528.11 (emmamglass/bacterialvaginosis_interactions), a genome-scale metabolic model of Gardnerella vaginalis ATCC 14018 = JCM 11026. It holds 11 reactions and 11 genes.
The model file names no subsystems; reactions are grouped by the subsystem or pathway that their identifiers have in BiGG, VMH, KEGG or MetaCyc, so a group may be only a fragment of its pathway.
The model names genes by KEGG entries, such as gvg:HMPREF0421_20315. These are probably homologs, not this organism's own genes.

- L-Homoserine + NAD <-> NADH + H+ + L-Aspartate4-semialdehyde in the cytosol. Homoserine Dehydrogenase (EC 1.1.1.3), encoded by gvg:HMPREF0421_20315.
- 4-Phospho-L-aspartate + NADPH + H+ <-> L-Aspartate4-semialdehyde + NADP + Phosphate in the cytosol. Aspartate-Semialdehyde Dehydrogenase (EC 1.2.1.11), encoded by gvg:HMPREF0421_20040 or kci:CKCE_0405.
- NADP + L-Homoserine <-> NADPH + H+ + L-Aspartate4-semialdehyde in the cytosol. Homoserine Dehydrogenase (EC 1.1.1.3), encoded by gvg:HMPREF0421_20315.
- ATP + L-Aspartate <-> ADP + 4-Phospho-L-aspartate in the cytosol. Aspartate Kinase (EC 2.7.2.4), encoded by gvg:HMPREF0421_20042 or blo:BL0493.
- ATP + L-Homoserine -> ADP + H+ + O-Phospho-L-homoserine in the cytosol. ATP:L-homoserine O-phosphotransferase (EC 2.7.1.39), encoded by gvg:HMPREF0421_20316 or gvg:HMPREF0421_20507.
- O-Phospho-L-homoserine + H2O -> L-Threonine + Phosphate in the cytosol. O-Phospho-L-homoserine phospho-lyase (adding water) (EC 4.2.3.1, 4.2.99.2), encoded by gvg:HMPREF0421_20865.
- Creatine + H2O -> Urea + Sarcosine in the cytosol. Creatine amidinohydrolase (EC 3.5.3.3), encoded by bph:Bphy_6284.
- phosphoserine + H2O -> Phosphate + L-Serine in the cytosol. L-O-Phosphoserine phosphohydrolase (EC 3.1.3.3), encoded by gvg:HMPREF0421_20795.
- L-Serine -> NH3 + Pyruvate in the cytosol. L-Serine Ammonia-Lyase (EC 4.2.1.13, 4.3.1.17, 4.3.1.19), encoded by gvg:HMPREF0421_20456.
- 5-10-Methylenetetrahydrofolate + H2O + Glycine <-> L-Serine + Tetrahydrofolate in the cytosol. 5,10-Methylenetetrahydrofolate:glycine hydroxymethyltransferase (EC 2.1.2.1), no gene assigned.
- Indoleglycerol phosphate + L-Serine <-> L-Tryptophan + H2O + Glyceraldehyde3-phosphate in the cytosol. L-Serine Hydro-Lyase [Adding 1-C-(Indol-3-Yl)Glycerol 3-Phosphate; L-Tryptophan And Glyceraldehyde-3-Phosphate-Forming] (EC 4.2.1.20), no gene assigned.